One subsystem of 2020964.0 (lanl/friendlyNets), a genome-scale metabolic model of Bifidobacterium margollesii: 6 reactions and 6 genes.
The model file names no subsystems; reactions are grouped by the subsystem or pathway that their identifiers have in BiGG, VMH, KEGG or MetaCyc, so a group may be only a fragment of its pathway.

1. dTTP:alpha-D-glucose-1-phosphate thymidylyltransferase, EC 2.7.7.24
   Glucose-1-phosphate + TTP → PPi + dTDPglucose  (cytosol)
   Genes: WP_101615212.1

2. dTDPglucose 4,6-hydro-lyase, EC 4.2.1.46
   dTDPglucose → H2O + dTDP-4-oxo-6-deoxy-D-glucose  (cytosol)
   Genes: WP_101618127.1

3. dTDP-4-dehydro-6-deoxy-D-glucose 3,5-epimerase, EC 5.1.3.13
   dTDP-4-oxo-6-deoxy-D-glucose ⇌ dTDP-4-oxo-L-rhamnose  (cytosol)
   Genes: WP_101618131.1

4. dTDP-6-deoxy-L-mannose:NADP+ 4-oxidoreductase, EC 1.1.1.133
   dTDP-rhamnose + NADP ⇌ NADPH + H+ + dTDP-4-oxo-L-rhamnose  (cytosol)
   Genes: WP_101618131.1

5. 1D-myo-Inositol 3-phosphate phosphohydrolase, EC 3.1.3.25
   Inositol 3-phosphate + H2O → Phosphate + L-Inositol  (cytosol)
   Genes: WP_101618053.1 or WP_101617254.1

6. ATP:D-glucose 6-phosphotransferase, EC 2.7.1.1, 2.7.1.2
   ATP + D-Glucose → ADP + H+ + D-glucose-6-phosphate  (cytosol)
   Genes: WP_101617350.1

Genes: WP_101618131.1, WP_101618127.1, WP_101615212.1, WP_101618053.1, WP_101617254.1, WP_101617350.1

Subsystem: Streptomycin biosynthesis